2702.423 (emmamglass/bacterialvaginosis_interactions): Riboflavin metabolism
Organism: Gardnerella vaginalis
4 reactions and 3 genes.
The model file names no subsystems; reactions are grouped by the subsystem or pathway that their identifiers have in BiGG, VMH, KEGG or MetaCyc, so a group may be only a fragment of its pathway.
The model names genes by KEGG entries, such as gvg:HMPREF0421_20346. These are probably homologs, not this organism's own genes.

1. ATP:riboflavin 5'-phosphotransferase (rxn32424_c), EC 2.7.1.26
   ATP + Riboflavin <-> ADP + FMN  (cytosol)
   Genes: gvg:HMPREF0421_20346 or sbr:SY1_23010

2. ATP:FMN adenylyltransferase (rxn33129_c), EC 2.7.7.2
   ATP + FMN -> PPi + FAD  (cytosol)
   Genes: gvg:HMPREF0421_20346 or sbr:SY1_23010

3. 5-amino-6-(5-phosphoribitylamino)uracil phosphatase (rxn31834_c), EC 3.1.3.-, 3.1.3.104
   5-Amino-6--5-phosphoribitylaminouracil + H2O -> 4--1-D-Ribitylamino-5-aminouracil + Phosphate  (cytosol)
   Genes: clt:CM240_0372

4. FAD nucleotidohydrolase (rxn00121_c), EC 3.6.1.18, 3.6.1.9
   FAD + H2O -> FMN + AMP + 2 H+  (cytosol)

Genes: gvg:HMPREF0421_20346, sbr:SY1_23010, clt:CM240_0372